One subsystem of blankName (saracardoso/Metabolic_Models), a genome-scale metabolic model of Homo sapiens: 30 reactions and 32 genes.

reaction | equation | compartment | EC | gene rule | PMID
MAR08545 | arachidonate + O2 → 12(R)-HPETE | cytosol | 1.13.11.- | ALOX12B | -
MAR08546 | (13E)-11alpha-hydroxy-9,15-dioxoprost-13-enoate + H+ + NADPH ⇌ NADP+ + prostaglandin E1 | cytosol | - | DHRS4 or CBR1 or CBR3 | -
MAR08547 | H2O + leukotriene C4 → glycine + leukotriene F4 | cytosol | - | - | - Closed in the default model.
MAR08552 | H2O + LTD4 ⇌ glycine + leukotriene E4 | cytosol | - | - | -
MAR08549 | H2O + leukotriene F4 ⇌ glutamate + leukotriene E4 | cytosol | - | - | -
MAR08550 | GSH + leukotriene A4 → leukotriene C4 | endoplasmic reticulum | 4.4.1.20 | LTC4S | - Closed in the default model.
MAR08548 | H2O + leukotriene C4 → glutamate + LTD4 | endoplasmic reticulum | 2.3.2.2 | GGT5 or GGT1 or GGTLC2 or GGT7 or GGT2P or GGTLC1 or GGT6 | - Closed in the default model.
MAR08554 | arachidonate + H+ + NADPH + O2 → 12-hydroxy-arachidonate + H2O + NADP+ | endoplasmic reticulum | 1.14.14.1 | CYP2F1 | -
MAR08555 | arachidonate + H+ + NADPH + O2 → 18-hydroxy-arachidonate + H2O + NADP+ | endoplasmic reticulum | 1.14.14.1 | CYP4F8 | -
MAR08556 | arachidonate + H+ + NADPH + O2 → 10-HETE + H2O + NADP+ | endoplasmic reticulum | 1.14.14.1 | CYP4F12 | -
MAR08557 | arachidonate + H+ + NADPH + 2 O2 → H2O + NADP+ + prostaglandin H2 | cytosol | 1.14.99.1 | PTGS2 or PTGS1 | - Closed in the default model.
MAR08558 | arachidonate + H+ + NADPH + 2 O2 → H2O + NADP+ + prostaglandin H2 | endoplasmic reticulum | 1.14.99.1 | PTGS2 or PTGS1 | - Closed in the default model.
MAR08559 | prostaglandin D2 → prostaglandin H2 | endoplasmic reticulum | 5.3.99.2 | PTGDS or HPGDS | - Closed in the default model.
MAR08560 | prostaglandin E2 → prostaglandin H2 | endoplasmic reticulum | 5.3.99.3 | PTGES3 or PTGES2 or PTGES | - Closed in the default model.
MAR08561 | 20-OH-LTB4 + O2 → 20-COOH-LTB4 + H+ + H2O | endoplasmic reticulum | - | - | - Closed in the default model.
Cytochrome P450 Leukotriene B4 | 20-OH-LTB4 + NADPH + 1.5 O2 → 20-COOH-LTB4 + 2 H2O + NADP+ | endoplasmic reticulum | - | - | 11160764, 2172735, 3001504 Closed in the default model.
RE2078M | prostaglandin E2 → H2O + prostaglandin A2 | mitochondria | - | - | 10200320, 234423 Closed in the default model.
Long-Chain-Fatty-Acid- Coenzyme A Ligase | 6,7-dihydro-5-oxo-12-epi-LTB4 + ATP + CoA ⇌ 5-oxo-12(R)-hydroxy-eicosa-(8E,10E,14Z)-trienoyl-CoA + AMP + PPi | mitochondria | 6.2.1.3 | ACSL4 or ACSL3 or ACSL1 or ACSL6 or ACSL5 | 9784915
Long-Chain-Fatty-Acid- Coenzyme A Ligase | 6,7-dihydro-5-oxo-12-epi-LTB4 + ATP + CoA ⇌ 5-oxo-12(R)-hydroxy-eicosa-(8E,10E,14Z)-trienoyl-CoA + AMP + PPi | endoplasmic reticulum | 6.2.1.3 | ACSL4 or ACSL3 or SLC27A2 or ACSL1 or ACSL6 or ACSL5 | 9784915
Long-Chain-Fatty-Acid- Coenzyme A Ligase | 6,7-dihydro-5-oxo-12-epi-LTB4 + ATP + CoA ⇌ 5-oxo-12(R)-hydroxy-eicosa-(8E,10E,14Z)-trienoyl-CoA + AMP + PPi | peroxisome | 6.2.1.3 | ACSL4 or ACSL3 or SLC27A2 or ACSL1 or ACSL6 or ACSL5 | 9784915
RE3421R | prostaglandin J2 → delta-12-prostaglandin J2 | endoplasmic reticulum | - | - | 11786541, 8521498 Closed in the default model.
Leukotriene-B4 20-Monooxygenase | 10,11-dihydro-12-epi-LTB4 + H+ + NADPH + O2 → 20-OH-10,11-dihydro-LTB4 + H2O + NADP+ | cytosol | 1.14.13.30 | - | 8244977, 9862787 Closed in the default model.
Leukotriene-B4 20-Monooxygenase | H+ + NADPH + O2 + 10,11-dihydro-12-epi-LTB4 → 20-OH-10,11-dihydro-LTB4 + H2O + NADP+ | endoplasmic reticulum | 1.14.13.30 | CYP4F22 or CYP4F2 or CYP4F3 | 8244977, 9862787 Closed in the default model.
Long-Chain-Fatty-Acid- Coenzyme A Ligase | 10,11-dihydro-12-epi-LTB4 + ATP + CoA → 10,11-dihydro-LTB4-CoA + AMP + PPi | mitochondria | 6.2.1.3 | ACSL4 or ACSL3 or ACSL1 or ACSL6 or ACSL5 | 9784915 Closed in the default model.
Long-Chain-Fatty-Acid- Coenzyme A Ligase | ATP + CoA + 10,11-dihydro-12-epi-LTB4 → 10,11-dihydro-LTB4-CoA + AMP + PPi | endoplasmic reticulum | 6.2.1.3 | ACSL4 or ACSL3 or SLC27A2 or ACSL1 or ACSL6 or ACSL5 | 9784915 Closed in the default model.
Long-Chain-Fatty-Acid- Coenzyme A Ligase | 10,11-dihydro-12-epi-LTB4 + ATP + CoA → 10,11-dihydro-LTB4-CoA + AMP + PPi | peroxisome | 6.2.1.3 | ACSL4 or ACSL3 or SLC27A2 or ACSL1 or ACSL6 or ACSL5 | 9784915 Closed in the default model.
RE3452C | 3 arachidonate + 5 H+ + 5 O2- → 3 12-peroxy-(5Z,8Z,10E,14Z)-eicosatetraenoate + 4 H2O | cytosol | - | - | 2123555
RE3490C | 15(S)-HPETE → 15(S)-HEPE + H2O | cytosol | 3.1.2.2 | - | 11034610 Closed in the default model.
Formation of 15-Keto-Prostaglandin F2A | NAD+ + prostaglandin F2alpha ⇌ H+ + NADH + 15-Keto-Prostaglandin F2A | cytosol | 1.1.1.141, 1.1.1.196 | HPGD | 21962087
Formation of Thromboxane B2 | H2O + thromboxane A2 → thromboxane B2 | cytosol | - | - | 21962087 Closed in the default model.

Subsystem: Eicosanoid metabolism